One subsystem of 38323.36 (emmamglass/PATHGENN), a genome-scale metabolic model of Bartonella henselae: 6 reactions and 3 genes.
The model file names no subsystems; reactions are grouped by the subsystem or pathway that their identifiers have in BiGG, VMH, KEGG or MetaCyc, so a group may be only a fragment of its pathway.
Identifiers like bhe:BH07690 are KEGG genes, often of other species, which seem to stand in for this genome's matching genes.

reaction | equation | compartment | EC | gene rule | PMID
Gtp 8,9-Hydrolase | H2O + GTP -> Formamidopyrimidine nucleoside triphosphate + H+ | cytosol | 3.5.4.16 | bhe:BH07690 | -
Formamidopyrimidine Nucleoside Triphosphate Amidohydrolase | H2O + Formamidopyrimidine nucleoside triphosphate <-> Formate + 2,5-Diaminopyrimidine nucleoside triphosphate + H+ | cytosol | 3.5.4.16 | bhe:BH07690 | -
2,5-Diaminopyrimidine Nucleoside Triphosphate Mutase | 2,5-Diaminopyrimidine nucleoside triphosphate <-> 2,5-Diamino-6-(5'-triphosphoryl-3',4'-trihydroxy-2'-oxopentyl)- amino-4-oxopyrimidine | cytosol | 3.5.4.16 | bhe:BH07690 | -
2-Amino-4-Hydroxy-6-(Erythro-1,2,3-Trihydroxypropyl) Dihydropteridine Triphosphate Hydrolase | 2,5-Diamino-6-(5'-triphosphoryl-3',4'-trihydroxy-2'-oxopentyl)- amino-4-oxopyrimidine -> 7,8-Dihydroneopterin 3'-triphosphate + H2O | cytosol | 3.5.4.16 | bhe:BH07690 | -
Aminodeoxychorismate Synthase | L-Glutamine + Chorismate <-> ADC + L-Glutamate | cytosol | 2.6.1.85 | hco:LOKO_02855 | -
7,8-dihydrofolate synthetase | Dihydropteroate + ATP + L-Glutamate -> ADP + Phosphate + H+ + Dihydrofolate | cytosol | 6.3.2.12, 6.3.2.17 | bhe:BH00330 | -

Genes: bhe:BH07690, hco:LOKO_02855, bhe:BH00330

Subsystem: Folate biosynthesis